One subsystem of AGORA2 Lachnoanaerobaculum saburreum DNF00896, a genome-scale metabolic model of Lachnoanaerobaculum saburreum DNF00896, version 2.01: 14 reactions and 8 genes.
Reactions are grouped by the subsystem they have in other AGORA2 strains.

1. 1-deoxy-D-xylulose 5-phosphate synthase, EC 4.1.3.37
   Glyceraldehyde 3-phosphate + H+ + Pyruvate -> CO2 + 1-deoxy-D-xylulose 5-phosphate  (cytoplasm)
   Genes: HMPREF1866_RS03635

2. 1-deoxy-D-xylulose reductoisomerase, reversible, EC 1.1.1.267
   1-deoxy-D-xylulose 5-phosphate + H+ + NADPH <-> 2-C-methyl-D-erythritol 4-phosphate + NADP+  (cytoplasm)
   Genes: HMPREF1866_RS05960

3. 2-C-methyl-D-erythritol 4-phosphate cytidylyltransferase, EC 2.7.7.60
   2-C-methyl-D-erythritol 4-phosphate + CTP + H+ -> 4-(cytidine 5-diphospho)-2-C-methyl-D-erythritol + Diphosphate  (cytoplasm)

4. 4-(cytidine 5-diphospho)-2-C-methyl-D-erythritol kinase, EC 2.7.1.148
   4-(cytidine 5-diphospho)-2-C-methyl-D-erythritol + ATP -> 2-phospho-4-(cytidine 5-diphospho)-2-C-methyl-D-erythritol + ADP + H+  (cytoplasm)
   Genes: HMPREF1866_RS11785

5. 2-C-methyl-D-erythritol 2,4-cyclodiphosphate synthase, EC 4.6.1.12
   2-phospho-4-(cytidine 5-diphospho)-2-C-methyl-D-erythritol -> 2-C-methyl-D-erythritol 2,4-cyclodiphosphate + CMP  (cytoplasm)
   Genes: HMPREF1866_RS00465

6. 2C-methyl-D-erythritol 2,4 cyclodiphosphate dehydratase, EC 1.17.7.1
   2-C-methyl-D-erythritol 2,4-cyclodiphosphate + NADH -> 1-hydroxy-2-methyl-2-(E)-butenyl 4-diphosphate + H2O + NAD+  (cytoplasm)
   Genes: HMPREF1866_RS05970

7. 1-hydroxy-2-methyl-2-(E)-butenyl 4-diphosphate reductase (dmpp), EC 1.17.1.2
   1-hydroxy-2-methyl-2-(E)-butenyl 4-diphosphate + H+ + NADH -> Dimethylallyl diphosphate + H2O + NAD+  (cytoplasm)
   Genes: HMPREF1866_RS03725 or HMPREF1866_RS03720

8. 4-hydroxy-3-methylbut-2-enyl diphosphate reductase (NADP), reversible, EC 1.17.1.2
   1-hydroxy-2-methyl-2-(E)-butenyl 4-diphosphate + H+ + NADPH <-> Dimethylallyl diphosphate + H2O + NADP+  (cytoplasm)
   Genes: HMPREF1866_RS03725 or HMPREF1866_RS03720

9. 1-hydroxy-2-methyl-2-(E)-butenyl 4-diphosphate reductase (ipdp), EC 1.17.1.2
   1-hydroxy-2-methyl-2-(E)-butenyl 4-diphosphate + H+ + NADH -> H2O + Isopentenyl diphosphate + NAD+  (cytoplasm)
   Genes: HMPREF1866_RS03720 or HMPREF1866_RS03725

10. geranylgeranyltranstransferase, EC 2.5.1.81
   2-trans,6-trans,10-trans-geranylgeranyl diphosphate(3-) + Isopentenyl diphosphate -> all-trans-Pentaprenyl diphosphate + Diphosphate  (cytoplasm)
   Genes: HMPREF1866_RS07170

11. trans-pentaprenyltranstransferase, EC 2.5.1.90
   Isopentenyl diphosphate + all-trans-Pentaprenyl diphosphate -> all-trans-Hexaprenyl diphosphate + Diphosphate  (cytoplasm)
   Genes: HMPREF1866_RS07170

12. trans-hexaprenyltranstransferase, EC 2.5.1.30
   all-trans-Hexaprenyl diphosphate + Isopentenyl diphosphate -> all-trans-Heptaprenyl diphosphate + Diphosphate  (cytoplasm)
   Genes: HMPREF1866_RS07170 and unknown gene

13. all-trans-Heptaprenyltransferase, EC 2.5.1.90
   all-trans-Heptaprenyl diphosphate + Isopentenyl diphosphate -> all-trans-Octaprenyl diphosphate + Diphosphate  (cytoplasm)

14. isopentenyl-diphosphateNAD(P)+ oxidoreductase, EC 1.17.1.2
   1-hydroxy-2-methyl-2-(E)-butenyl 4-diphosphate + H+ + NADPH -> H2O + Isopentenyl diphosphate + NADP+  (cytoplasm)
   Genes: HMPREF1866_RS03720 or HMPREF1866_RS03725

Genes: HMPREF1866_RS11785, HMPREF1866_RS03725, HMPREF1866_RS03720, HMPREF1866_RS05960, HMPREF1866_RS03635, HMPREF1866_RS07170, HMPREF1866_RS05970, HMPREF1866_RS00465

Subsystem: Terpenoid backbone biosynthesis